Lysine biosynthesis in Lactobacillus gasseri
Subsystem of Lactobacillus gasseri MV-22 (Tjmoutinho/Lactobacillus), a genome-scale metabolic model of Lactobacillus gasseri. It holds 3 reactions.
The model file names no subsystems; reactions are grouped by the subsystem or pathway that their identifiers have in BiGG, VMH, KEGG or MetaCyc, so a group may be only a fragment of its pathway.

reaction | equation | compartment | EC | gene rule | PMID
rxn03012_c: rxn03012 | L-2-Amino-6-oxopimelate → H2O + H+ + tetrahydrodipicolinate | cytosol | 3.5.99.- | - | -
rxn02011_c: UDP-N-acetylmuramoyl-L-alanyl-D-glutamate:(L)-meso-2,6-diaminoheptanedioate gamma-ligase (ADP-forming) | ATP + meso-2,6-Diaminopimelate + UDP-N-acetylmuramoyl-L-alanyl-D-glutamate → ADP + Phosphate + H+ + UDP-N-acetylmuramoyl-L-alanyl-D-gamma-glutamyl-meso-2-6-diaminopimelate | cytosol | 6.3.2.13 | - | -
rxn03164_c: UDP-N-acetylmuramoyl-L-alanyl-D-glutamyl-meso-2,6-diaminoheptanedioate:D-alanyl-D-alanine ligase(ADP-forming) | ATP + Ala-Ala + UDP-N-acetylmuramoyl-L-alanyl-D-gamma-glutamyl-meso-2-6-diaminopimelate → ADP + Phosphate + H+ + UDP-N-acetylmuramoyl-L-alanyl-D-glutamyl-6-carboxy-L-lysyl-D-alanyl- D-alanine | cytosol | 6.3.2.10, 6.3.2.15 | - | -